One subsystem of Model Exported from COBRA Toolbox (emilpaulitz/PCM), a genome-scale metabolic model of an organism or community that the file does not name: 5 reactions and 15 genes.

- beta-D-glucose 6-phosphate ⇌ Glucose 1-phosphate in the chloroplast. Phosphoglucomutase (EC 5.4.2.2), encoded by LOC104424364 or lcl_NC_052613.1_prot_XP_010044210.2_3454 or lcl_NC_052613.1_prot_XP_018724545.2_3451 or lcl_NC_052613.1_prot_XP_039162569.1_3452 or lcl_NC_052613.1_prot_XP_039162570.1_3453 or lcl_NC_052618.1_prot_XP_010066597.2_2260 or lcl_NC_052618.1_prot_XP_010066598.2_2261 or lcl_NC_052622.1_prot_XP_010035060.2_149.
- Adenosine 5-triphosphate + H+, proton + Glucose 1-phosphate → Diphosphate, Pyrophosphate + ADP-Glucose in the chloroplast. G1P adenylyltransferase (EC 2.7.7.27), encoded by (At1g05610 and At1g27680) or (At1g05610 and At2g21590) or (At1g05610 and At4g39210) or (At1g05610 and At5g19220) or (At1g27680 and lcl_NC_052622.1_prot_XP_039160340.1_1489) or (At2g21590 and lcl_NC_052622.1_prot_XP_039160340.1_1489) or (At4g39210 and lcl_NC_052622.1_prot_XP_039160340.1_1489) or (At5g19220 and lcl_NC_052622.1_prot_XP_039160340.1_1489).
- H2O, water + ADP-Glucose → Adenosine 5-diphosphate + H+, proton + Starch, X+1 glucose units in the chloroplast. starch synthase (EC 2.4.1.21), encoded by LOC104421995.
- ADP-Glucose + Starch, X+1 glucose units → Adenosine 5-diphosphate + H+, proton + Starch, X+2 glucose units in the chloroplast. starch synthase (EC 2.4.1.21), encoded by LOC104421995.
- ADP-Glucose + Starch, X+2 glucose units → Adenosine 5-diphosphate + H+, proton + Starch, X+3 glucose units in the chloroplast. starch synthase (EC 2.4.1.21), encoded by LOC104421995.

Subsystem: starch synthesis